A KEGG organism pathway
Organism: Deinococcus sp. D7000 (Prokaryotes > Bacteria > Deinococcota > Deinococcus)
Genes are placed on KEGG's reference pathway by orthology. The organism may not use every step.
Only part of this genome's gene assignments is listed here.

Reactions:
  di-trans,poly-cis-Undecaprenyl diphosphate => di-trans,poly-cis-Undecaprenyl phosphate. di-trans,poly-cis-Undecaprenyl diphosphate + H2O <=> di-trans,poly-cis-Undecaprenyl phosphate + Orthophosphate (R05627, EC 3.6.1.27). Catalysed by undecaprenyl-diphosphatase: HLB42_04925.
  N-Acetyl-alpha-D-glucosaminyl-diphospho-ditrans,octacis-undecaprenol + UDP-N-acetyl-D-mannosamine => N-Acetyl-beta-D-mannosaminyl-(1->4)-N-acetyl-alpha-D-glucosaminyl-diphospho-ditrans,octacis-undecaprenol. UDP-N-acetyl-D-mannosamine + N-Acetyl-alpha-D-glucosaminyl-diphospho-ditrans,octacis-undecaprenol <=> N-Acetyl-beta-D-mannosaminyl-(1->4)-N-acetyl-alpha-D-glucosaminyl-diphospho-ditrans,octacis-undecaprenol + UDP (R06129, EC 2.4.1.187). Catalysed by N-acetylglucosaminyldiphosphoundecaprenol N-acetyl-beta-D-mannosaminyltransferase: HLB42_00955, HLB42_08645.
  UDP-D-glucose + 1,2-Diacyl-sn-glycerol => beta-Glc-DAG. UDP-D-glucose + 1,2-Diacyl-sn-glycerol <=> UDP + beta-Glc-DAG (R12898, EC 2.4.1.315). Catalysed by processive 1,2-diacylglycerol beta-glucosyltransferase: HLB42_14180.
  UDP-D-glucose + beta-Glc-DAG => Glc2-DAG. UDP-D-glucose + beta-Glc-DAG <=> UDP + Glc2-DAG (R12899, EC 2.4.1.315). Catalysed by processive 1,2-diacylglycerol beta-glucosyltransferase: HLB42_14180.
  UDP-D-glucose + 1,2-Diacyl-sn-glycerol => alpha-Glc-DAG. UDP-D-glucose + 1,2-Diacyl-sn-glycerol <=> UDP + alpha-Glc-DAG (R12902, EC 2.4.1.337). Catalysed by 1,2-diacylglycerol 3-alpha-glucosyltransferase: HLB42_00800.

The pathway described above: Teichoic acid biosynthesis - Deinococcus sp. D7000
KEGG pathway deid00552
Class: Metabolism > Glycan biosynthesis and metabolism
